Ubiquinone and other terpenoid-quinone biosynthesis in Methylomonas koyamae
Subsystem of mko_drift_model_from_modelseed (xinlia/BuildGEM), a genome-scale metabolic model of Methylomonas koyamae. It holds 9 reactions and 12 genes.
The model file names no subsystems; reactions are grouped by the subsystem or pathway that their identifiers have in BiGG, VMH, KEGG or MetaCyc, so a group may be only a fragment of its pathway.

reaction | equation | compartment | EC | gene rule | PMID
3-demethylubiquinone-9 3-o-methyltransferase | S-Adenosyl-L-methionine + 2-Octaprenyl-3-methyl-5-hydroxy-6-methoxy-1,4-benzoquinone <-> S-Adenosyl-homocysteine + H+ + Ubiquinone-8 | cytosol | 2.1.1.64 | WP_054758611.1 or WP_054758611.1 | -
S-adenosyl-L-methionine:3-(all-trans-octaprenyl)benzene-1,2-diol 2-O-methyltransferase | S-Adenosyl-L-methionine + 2-Octaprenyl-6-hydroxyphenol <-> S-Adenosyl-homocysteine + H+ + 2-Octaprenyl-6-methoxyphenol | cytosol | 2.1.1.222 | WP_054758611.1 or WP_054758611.1 | -
rxn03396 | NADPH + O2 + 2-Octaprenyl-6-methoxyphenol -> H2O + NADP + H+ + 2-Octaprenyl-6-methoxy-1,4-benzoquinone | cytosol | 1.14.13.- | WP_064020657.1 | -
L-Tyrosine:2-oxoglutarate aminotransferase | 2-Oxoglutarate + L-Tyrosine <-> L-Glutamate + p-hydroxyphenylpyruvate | cytosol | 2.6.1.1, 2.6.1.5, 2.6.1.57 | WP_221053215.1 or WP_054758284.1 or WP_064021692.1 or WP_082409917.1 or (WP_221054527.1 and WP_054759459.1) | -
chorismate pyruvate-lyase (4-hydroxybenzoate-forming) | Chorismate -> Pyruvate + 4-Hydroxybenzoate | cytosol | 4.1.3.40 | WP_221053184.1 | -
solanesyl-diphosphate:4-hydroxybenzoate nonaprenyltransferase | 4-Hydroxybenzoate + Solanesyl diphosphate -> PPi + H+ + Nonaprenyl-4-hydroxybenzoate | cytosol | 2.5.1.39 | WP_054760473.1 | -
all-trans-octaprenyl-diphosphate:4-hydroxybenzoate 3-octaprenyltransferase | 4-Hydroxybenzoate + Farnesylfarnesylgeraniol -> PPi + H+ + 3-Octaprenyl-4-hydroxybenzoate | cytosol | 2.5.1.-, 2.5.1.39 | WP_054760473.1 | -
3-octaprenyl-4-hydroxybenzoate carboxy-lyase | H+ + 3-Octaprenyl-4-hydroxybenzoate -> CO2 + 2-Octaprenylphenol | cytosol | 4.1.1.- | WP_221053949.1 | -
rxn03394 | NADPH + O2 + H+ + 2-Octaprenylphenol -> H2O + NADP + 2-Octaprenyl-6-hydroxyphenol | cytosol | 1.14.13.- | WP_064025968.1 | -

Genes: WP_054758611.1, WP_054760473.1, WP_221053215.1, WP_054758284.1, WP_064021692.1, WP_082409917.1, WP_221054527.1, WP_054759459.1, WP_221053184.1, WP_221053949.1, WP_064025968.1, WP_064020657.1